thiazole component of thiamine diphosphate biosynthesis II in an organism or community that the file does not name
Subsystem of MGYG000318321.gff (ParkinsonLab/ChickenGIT_modeling), a genome-scale metabolic model of an organism or community that the file does not name. It holds 3 reactions and 2 genes.

reaction | equation | compartment | EC | gene rule | PMID
rxn03909_c0: 1-Deoxy-D-xylulose-5-phosphate pyruvate-lyase (carboxylating) | Pyruvate + H+ + Glyceraldehyde3-phosphate -> CO2 + 1-deoxy-D-xylulose5-phosphate | cytosol | 2.2.1.7, 4.1.3.37 | MGYG000318321_5_94882_96594 | -
rxn25837_c0: RXN-9787 | L-Cysteine + a [ThiI sulfur-carrier protein]-L-cysteine -> L-Alanine + a ThiI persulfide | cytosol | 2.8.1.7 | MGYG000318321_1_120140_119091 | -
rxn25838_c0: RXN-9788 | 2 Reducedferredoxin + a ThiI persulfide + Adenylated-ThiS-Proteins -> AMP + 2 Oxidizedferredoxin + a [ThiI sulfur-carrier protein]-L-cysteine + C-terminal Gly-NH-CH(2)-C(O)SH residue | cytosol | 2.8.1.7 | MGYG000318321_1_120140_119091 | -